Pathway: Vitamin B6 metabolism - Yersinia pestis D106004
KEGG pathway ypd00750
Organism: Yersinia pestis D106004 (Prokaryotes > Bacteria > Enterobacteria > Yersinia)
Derived from the reference map by orthology, which does not show that the pathway is active here.
Class: Metabolism > Metabolism of cofactors and vitamins

[Pyridoxal phosphate biosynthesis, erythrose-4P => pyridoxal-P (module M00124, complete in this genome)]
(1) D-Erythrose 4-phosphate <=> 4-Phospho-D-erythronate. D-Erythrose 4-phosphate + NAD+ + H2O <=> 4-Phospho-D-erythronate + NADH + H+ (R01825, EC 1.2.1.72). Catalysed by D-erythrose 4-phosphate dehydrogenase: YPD4_0759.
(2) 4-Phospho-D-erythronate <=> 2-Oxo-3-hydroxy-4-phosphobutanoate. 4-Phospho-D-erythronate + NAD+ <=> 2-Oxo-3-hydroxy-4-phosphobutanoate + NADH + H+ (R04210, EC 1.1.1.290). Catalysed by erythronate-4-phosphate dehydrogenase: pdxB (YPD4_2526).
(3) 2-Oxo-3-hydroxy-4-phosphobutanoate <=> O-Phospho-4-hydroxy-L-threonine. O-Phospho-4-hydroxy-L-threonine + 2-Oxoglutarate <=> 2-Oxo-3-hydroxy-4-phosphobutanoate + L-Glutamate (R05085, EC 2.6.1.52). Catalysed by phosphoserine aminotransferase: YPD4_1233.
(4) O-Phospho-4-hydroxy-L-threonine => 2-Amino-3-oxo-4-phosphonooxybutyrate. O-Phospho-4-hydroxy-L-threonine + NAD+ <=> 2-Amino-3-oxo-4-phosphonooxybutyrate + NADH + H+ (R05681, EC 1.1.1.262). Catalysed by 4-hydroxythreonine-4-phosphate dehydrogenase: pdxA (YPD4_0430).
(5) 2-Amino-3-oxo-4-phosphonooxybutyrate => 3-Amino-2-oxopropyl phosphate. 2-Amino-3-oxo-4-phosphonooxybutyrate <=> 3-Amino-2-oxopropyl phosphate + CO2 (R07406, EC 1.1.1.262). Catalysed by 4-hydroxythreonine-4-phosphate dehydrogenase: pdxA.
(6) 3-Amino-2-oxopropyl phosphate => Pyridoxine phosphate. 3-Amino-2-oxopropyl phosphate + 1-Deoxy-D-xylulose 5-phosphate <=> Pyridoxine phosphate + Orthophosphate + 2 H2O (R05838, EC 2.6.99.2). Catalysed by pyridoxine 5-phosphate synthase: pdxJ (YPD4_2308).
(7) Pyridoxine phosphate => Pyridoxal phosphate. Pyridoxine phosphate + Oxygen <=> Hydrogen peroxide + Pyridoxal phosphate (R00278, EC 1.4.3.5). Catalysed by pyridoxamine 5'-phosphate oxidase: pdxH (YPD4_1479).

[Further reactions]
O-Phospho-4-hydroxy-L-threonine => 4-Hydroxy-L-threonine. O-Phospho-4-hydroxy-L-threonine + H2O <=> 4-Hydroxy-L-threonine + Orthophosphate (R05086, EC 4.2.3.1). Catalysed by threonine synthase: thrC (YPD4_0401).
Pyridoxal => Pyridoxal phosphate. ATP + Pyridoxal <=> ADP + Pyridoxal phosphate (R00174, EC 2.7.1.35). Catalysed by pyridoxine kinase: YPD4_1481.
Pyridoxine <=> Pyridoxal. Pyridoxine + Oxygen <=> Pyridoxal + Hydrogen peroxide (R01711, EC 1.4.3.5). Catalysed by pyridoxamine 5'-phosphate oxidase: pdxH.
Pyridoxine => Pyridoxine phosphate. ATP + Pyridoxine <=> ADP + Pyridoxine phosphate (R01909, EC 2.7.1.35). Catalysed by pyridoxine kinase: YPD4_1481.
Pyridoxamine phosphate => Pyridoxal phosphate. Pyridoxamine phosphate + H2O + Oxygen <=> Pyridoxal phosphate + Ammonia + Hydrogen peroxide (R00277, EC 1.4.3.5). Catalysed by pyridoxamine 5'-phosphate oxidase: pdxH.
Pyridoxamine <=> Pyridoxal. Pyridoxamine + H2O + Oxygen <=> Pyridoxal + Ammonia + Hydrogen peroxide (R01710, EC 1.4.3.5). Catalysed by pyridoxamine 5'-phosphate oxidase: pdxH.
Pyridoxamine => Pyridoxamine phosphate. ATP + Pyridoxamine <=> ADP + Pyridoxamine phosphate (R02493, EC 2.7.1.35). Catalysed by pyridoxine kinase: YPD4_1481.

[Modules complete in this genome]
Pyridoxal phosphate biosynthesis, erythrose-4P => pyridoxal-P (M00124)
